Glycine, serine, alanine, and threonine metabolism in an organism or community that the file does not name
Subsystem of NT5052 (franciscozorrilla/melanie_screen_GEMs), a genome-scale metabolic model of an organism or community that the file does not name. It holds 3 reactions and 3 genes.
The model file names no subsystems; reactions are grouped by the subsystem or pathway that their identifiers have in BiGG, VMH, KEGG or MetaCyc, so a group may be only a fragment of its pathway.

1. Glycine C acetyltransferase  irreversible, EC 2.3.1.37
   L-2-Amino-3-oxobutanoate + CoA → Acetyl-CoA + Glycine  (cytosol)
   Genes: NZ_JADNLF010000012_1_20

2. L-allo-Threonine Aldolase, EC 4.1.2.5
   L-Allo-threonine → Acetaldehyde + Glycine  (cytosol)
   Genes: NZ_JADNLF010000003_1_139 or NZ_JADNLF010000006_1_24

3. Threonine aldolase, EC 4.1.2.5
   L-Threonine → Acetaldehyde + Glycine  (cytosol)
   Genes: NZ_JADNLF010000003_1_139 or NZ_JADNLF010000006_1_24